De Novo Triacylglycerol Biosynthesis TG(i-20:0/a-21:0/13:0) (SMP0040303, PW041207)

Organism: Homo sapiens
Category: Metabolite Pathway / Metabolic

Description:
A triglyceride (TG, triacylglycerol, TAG, or triacylglyceride) is an ester derived from glycerol and three fatty acids. Triglycerides are the main constituents of body fat in humans and other animals, as well as vegetable fat. They are also present in the blood to enable the bidirectional transference of adipose fat and blood glucose from the liver, and are a major component of human skin oils. (Wikipedia) De novo biosynthesis of triglycerides is also known as the phosphatidic acid pathway, and it is mainly associated with the liver and adipose tissue. All membrane-localized enzymes are coloured dark green in the image. First, dihydroxyacetone phosphate (or glycerone phosphate) from glycolysis is used by the cytosolic enzyme glycerol-3-phosphate dehydrogenase [NAD(+)] to synthesize sn-glycerol 3-phosphate. Second, the mitochondrial outer membrane enzyme glycerol-3-phosphate acyltransferase esterifies an acyl-group to the sn-1 position of sn-glycerol 3-phosphate to form 1-acyl-sn-glycerol 3-phosphate (lysophosphatidic acid or LPA). The next three steps are localized to the endoplasmic reticulum membrane. The enzyme 1-acyl-sn-glycerol-3-phosphate acyltransferase converts LPA into phosphatidic acid (1,2-diacyl-sn-glycerol 3-phosphate) by esterifying an acyl-group to the sn-2 position of the glycerol backbone. Next, magnesium-dependent phosphatidate phosphatase catalyzes the conversion of phosphatidic acid into diacylglycerol. Last, the enzyme diacylglycerol O-acyltransferase synthesizes triacylglycerol from diacylglycerol and a fatty acyl-CoA.

Reactions:
1. NADH + Dihydroxyacetone phosphate + Hydrogen Ion => NAD + Glycerol 3-phosphate; catalysed by Glycerol-3-phosphate dehydrogenase [NAD(+)], cytoplasmic (GPD1)
2. Isoeicosanoyl-CoA + Glycerol 3-phosphate => Coenzyme A + LPA(i-20:0/0:0); catalysed by Glycerol-3-phosphate acyltransferase 1, mitochondrial (GPAM)
3. LPA(i-20:0/0:0) + Anteisoheneicosanoyl-CoA => Coenzyme A + PA(i-20:0/a-21:0); catalysed by 1-acyl-sn-glycerol-3-phosphate acyltransferase alpha (AGPAT1)
4. PA(i-20:0/a-21:0) + Water => DG(i-20:0/a-21:0/0:0) + Phosphate; catalysed by Phosphatidate phosphatase LPIN1 (LPIN1)
5. Tridecanoyl-CoA + DG(i-20:0/a-21:0/0:0) => Coenzyme A + TG(i-20:0/a-21:0/13:0); catalysed by Diacylglycerol O-acyltransferase 1 (DGAT1)

Linked pathways:
Glycolysis via Dihydroxyacetone phosphate

Proteins:
Glycerol-3-phosphate acyltransferase 1, mitochondrial (GPAM, Q9HCL2); Glycerol-3-phosphate dehydrogenase [NAD(+)], cytoplasmic (GPD1, P21695); 1-acyl-sn-glycerol-3-phosphate acyltransferase alpha (AGPAT1, Q99943); Diacylglycerol O-acyltransferase 1 (DGAT1, O75907); Phosphatidate phosphatase LPIN1 (LPIN1, Q14693)

Metabolites:
Anteisoheneicosanoyl-CoA; Coenzyme A; DG(i-20:0/a-21:0/0:0); Dihydroxyacetone phosphate; Glycerol 3-phosphate; Hydrogen Ion; Isoeicosanoyl-CoA; LPA(i-20:0/0:0); NAD; NADH; PA(i-20:0/a-21:0); Phosphate; TG(i-20:0/a-21:0/13:0); Tridecanoyl-CoA; Water

References:
PMID 18238778, PMID 21873652, PMID 16214399, PMID 8944226, PMID 24549054, PMID 7772607, PMID 14702039, PMID 17974005